A KEGG organism pathway
Organism: Varanus komodoensis (Komodo dragon) (Eukaryotes > Animals > Reptiles > Squamata) (part 4 of 14)
Projected from a reference pathway through KEGG orthologs, so not all of it need apply to this organism.

Reaction sequence 29:
5. 19-Hydroxyandrost-4-ene-3,17-dione <=> 19-Oxoandrost-4-ene-3,17-dione. 19-Hydroxyandrost-4-ene-3,17-dione + [Reduced NADPH---hemoprotein reductase] + Oxygen <=> 19-Oxoandrost-4-ene-3,17-dione + [Oxidized NADPH---hemoprotein reductase] + 2 H2O (R04759, EC 1.14.14.14). Catalysed by aromatase: 123027699.
6. 19-Oxoandrost-4-ene-3,17-dione <=> Estrone. 19-Oxoandrost-4-ene-3,17-dione + Oxygen + [Reduced NADPH---hemoprotein reductase] <=> Estrone + Formate + [Oxidized NADPH---hemoprotein reductase] + H2O (R02351, EC 1.14.14.14). Catalysed by aromatase: 123027699.

Reaction sequence 30:
1. Uracil <=> 5,6-Dihydrouracil. 5,6-Dihydrouracil + NADP+ <=> Uracil + NADPH + H+ (R00978, EC 1.3.1.2). Catalysed by dihydropyrimidine dehydrogenase (NADP+): DPYD (123024534).
2. 5,6-Dihydrouracil <=> 3-Ureidopropionate. 5,6-Dihydrouracil + H2O <=> 3-Ureidopropionate (R02269, EC 3.5.2.2). Catalysed by dihydropyrimidinase: DPYS (123019256).
3. 3-Ureidopropionate <=> beta-Alanine. 3-Ureidopropionate + H2O <=> beta-Alanine + CO2 + Ammonia (R00905, EC 3.5.1.6). Catalysed by beta-ureidopropionase: UPB1 (123030358).
4. New starting compound: Thymine <=> (R)-5,6-Dihydrothymine. (R)-5,6-Dihydrothymine + NADP+ <=> Thymine + NADPH + H+ (R01415, EC 1.3.1.2). Catalysed by dihydropyrimidine dehydrogenase (NADP+): DPYD.
5. (R)-5,6-Dihydrothymine <=> (R)-3-Ureidoisobutyrate. (R)-5,6-Dihydrothymine + H2O <=> (R)-3-Ureidoisobutyrate (R03055, EC 3.5.2.2). Catalysed by dihydropyrimidinase: DPYS.
6. (R)-3-Ureidoisobutyrate <=> (R)-3-Amino-2-methylpropanoate. (R)-3-Ureidoisobutyrate + H2O <=> (R)-3-Amino-2-methylpropanoate + CO2 + Ammonia (R04666, EC 3.5.1.6). Catalysed by beta-ureidopropionase: UPB1.

Reaction sequence 31:
1. L-Tyrosine <=> 3-(4-Hydroxyphenyl)pyruvate. L-Tyrosine + 2-Oxoglutarate <=> 3-(4-Hydroxyphenyl)pyruvate + L-Glutamate (R00734, EC 2.6.1.1, 2.6.1.5). Catalysed by tyrosine aminotransferase: TAT; aspartate aminotransferase, cytoplasmic: GOT1 (123026613), GOT1L1 (123027042); aspartate aminotransferase, mitochondrial: GOT2 (123025473). Alternatively: L-Tyrosine + H2O + Oxygen <=> 3-(4-Hydroxyphenyl)pyruvate + Ammonia + Hydrogen peroxide (R00729, EC 1.4.3.2). Catalysed by L-amino-acid oxidase: 123034405, 123034410, 123034411, 123034607.
2. 3-(4-Hydroxyphenyl)pyruvate <=> Homogentisate. 3-(4-Hydroxyphenyl)pyruvate + Oxygen <=> Homogentisate + CO2 (R02521, EC 1.13.11.27). Catalysed by 4-hydroxyphenylpyruvate dioxygenase: HPD (123028623).
3. Homogentisate <=> 4-Maleylacetoacetate. Homogentisate + Oxygen <=> 4-Maleylacetoacetate (R02519, EC 1.13.11.5). Catalysed by homogentisate 1,2-dioxygenase: HGD (123033231).
4. 4-Maleylacetoacetate <=> 4-Fumarylacetoacetate (R03181, EC 5.2.1.2). Catalysed by maleylacetoacetate isomerase: GSTZ1 (123026833).
5. 4-Fumarylacetoacetate <=> Acetoacetate + Fumarate. Acetoacetate + Fumarate <=> 4-Fumarylacetoacetate + H2O (R01364, EC 3.7.1.2). Catalysed by fumarylacetoacetase: FAH (123027695).

Reaction sequence 32:
1. GTP <=> Formamidopyrimidine nucleoside triphosphate. GTP + H2O <=> Formamidopyrimidine nucleoside triphosphate (R00428, EC 3.5.4.16). Catalysed by GTP cyclohydrolase IA: 123022871, GCH1 (123026726).
2. Formamidopyrimidine nucleoside triphosphate <=> 2,5-Diaminopyrimidine nucleoside triphosphate. Formamidopyrimidine nucleoside triphosphate + H2O <=> 2,5-Diaminopyrimidine nucleoside triphosphate + Formate (R05046, EC 3.5.4.16). Catalysed by GTP cyclohydrolase IA: 123022871, GCH1.
3. 2,5-Diaminopyrimidine nucleoside triphosphate <=> 2,5-Diamino-6-(5'-triphosphoryl-3',4'-trihydroxy-2'-oxopentyl)-amino-4-oxopyrimidine (R05048, EC 3.5.4.16). Catalysed by GTP cyclohydrolase IA: 123022871, GCH1.
4. 2,5-Diamino-6-(5'-triphosphoryl-3',4'-trihydroxy-2'-oxopentyl)-amino-4-oxopyrimidine <=> 7,8-Dihydroneopterin 3'-triphosphate. 7,8-Dihydroneopterin 3'-triphosphate + H2O <=> 2,5-Diamino-6-(5'-triphosphoryl-3',4'-trihydroxy-2'-oxopentyl)-amino-4-oxopyrimidine (R04639, EC 3.5.4.16). Catalysed by GTP cyclohydrolase IA: 123022871, GCH1.
5. 7,8-Dihydroneopterin 3'-triphosphate <=> 6-Pyruvoyltetrahydropterin. 7,8-Dihydroneopterin 3'-triphosphate <=> 6-Pyruvoyltetrahydropterin + Triphosphate (R04286, EC 4.2.3.12). Catalysed by 6-pyruvoyltetrahydropterin/6-carboxytetrahydropterin synthase: 123036843, 123036886, 123036887.
6. 6-Pyruvoyltetrahydropterin <=> Tetrahydrobiopterin. Tetrahydrobiopterin + 2 NADP+ <=> 6-Pyruvoyltetrahydropterin + 2 NADPH + 2 H+ (R08208, EC 1.1.1.153). Catalysed by sepiapterin reductase: SPR (123023118).

Reaction sequence 33:
1. UDP <=> dUDP. Reaction R02018 (RRM1, RRM2, RRM2B), as in step 7 of reaction sequence 17.
2. dUDP <=> dUTP. Reaction R02331 (123018135, NME1, 123023709, NME4, NME3, NME7, AK9), as in step 8 of reaction sequence 17.
3. dUTP <=> dUMP. dUTP + H2O <=> dUMP + Diphosphate (R02100, EC 3.6.1.23). Catalysed by dUTP diphosphatase: DUT (123027765).
4. dUMP <=> dTMP. dUMP + 5,10-Methylenetetrahydrofolate <=> Dihydrofolate + dTMP (R02101, EC 2.1.1.45). Catalysed by thymidylate synthase: TYMS (123020376).
5. dTMP <=> dTDP. ATP + dTMP <=> ADP + dTDP (R02094, EC 2.7.4.9). Catalysed by dTMP kinase: DTYMK (123024861).
6. dTDP <=> dTTP. ATP + dTDP <=> ADP + dTTP (R02093, EC 2.7.4.6). Catalysed by nucleoside-diphosphate kinase: 123018135, NME1, 123023709, NME4, NME3, NME7; adenylate/nucleoside-diphosphate kinase: AK9.

Reaction sequence 34:
1. UDP-N-acetyl-alpha-D-glucosamine <=> N-Acetyl-D-mannosamine. UDP-N-acetyl-alpha-D-glucosamine + H2O <=> N-Acetyl-D-mannosamine + UDP (R00414, EC 3.2.1.183). Catalysed by bifunctional UDP-N-acetylglucosamine 2-epimerase / N-acetylmannosamine kinase: GNE (123030193).
2. N-Acetyl-D-mannosamine <=> N-Acetyl-D-mannosamine 6-phosphate. ATP + N-Acetyl-D-mannosamine <=> ADP + N-Acetyl-D-mannosamine 6-phosphate (R02705, EC 2.7.1.60). Catalysed by bifunctional UDP-N-acetylglucosamine 2-epimerase / N-acetylmannosamine kinase: GNE.
3. N-Acetyl-D-mannosamine 6-phosphate <=> N-Acetylneuraminate 9-phosphate. N-Acetylneuraminate 9-phosphate + Orthophosphate <=> N-Acetyl-D-mannosamine 6-phosphate + Phosphoenolpyruvate + H2O (R04435, EC 2.5.1.56, 2.5.1.57). Catalysed by sialic acid synthase: NANS (123030229).
4. N-Acetylneuraminate 9-phosphate <=> N-Acetylneuraminate. N-Acetylneuraminate 9-phosphate + H2O <=> N-Acetylneuraminate + Orthophosphate (R01805, EC 3.1.3.29). Catalysed by N-acylneuraminate-9-phosphatase: NANP (123035751).
5. N-Acetylneuraminate <=> CMP-N-acetylneuraminate. CTP + N-Acetylneuraminate <=> Diphosphate + CMP-N-acetylneuraminate (R01117, EC 2.7.7.43). Catalysed by N-acylneuraminate/3-deoxy-D-glycero-D-galacto-nononate cytidylyltransferase: CMAS (123034669).
6. CMP-N-acetylneuraminate <=> CMP-N-glycoloylneuraminate. CMP-N-acetylneuraminate + 2 Ferrocytochrome b5 + Oxygen + 2 H+ <=> CMP-N-glycoloylneuraminate + 2 Ferricytochrome b5 + H2O (R01115, EC 1.14.18.2). Catalysed by CMP-N-acetylneuraminate monooxygenase: 123021522.

Reaction sequence 35:
1. Pregnenolone <=> 17alpha-Hydroxypregnenolone. Reaction R03783 (123024050), as in step 1 of reaction sequence 29.
2. 17alpha-Hydroxypregnenolone <=> Dehydroepiandrosterone. Reaction R08517 (123024050), as in step 2 of reaction sequence 29.
3. Dehydroepiandrosterone <=> Androstenedione. Reaction R01837 (123033249), as in step 3 of reaction sequence 29.
4. Androstenedione <=> Testosterone. Testosterone + NAD+ <=> Androstenedione + NADH + H+ (R01836, EC 1.1.1.239). Catalysed by 17beta-estradiol 17-dehydrogenase / 3alpha(17beta)-hydroxysteroid dehydrogenase (NAD+): HSD17B2 (123022312); 17beta-estradiol 17-dehydrogenase / 3alpha(17beta)-hydroxysteroid dehydrogenase (NAD+) / 3-oxoacyl-[acyl-carrier protein] reductase alpha subunit: HSD17B8 (123021082). Alternatively: Testosterone + NADP+ <=> Androstenedione + NADPH + H+ (R01838, EC 1.1.1.64). Catalysed by testosterone 17beta-dehydrogenase (NADP+): HSD17B3 (123031522).
5. Testosterone <=> Dihydrotestosterone. Dihydrotestosterone + NADP+ <=> Testosterone + NADPH + H+ (R02497, EC 1.3.1.22). Catalysed by 3-oxo-5-alpha-steroid 4-dehydrogenase 1: SRD5A1 (123029650); 3-oxo-5-alpha-steroid 4-dehydrogenase 2: SRD5A2 (123032487); 3-oxo-5-alpha-steroid 4-dehydrogenase 3 / polyprenol reductase: SRD5A3 (123017059).

Reaction sequence 36:
1. Progesterone <=> 17alpha-Hydroxyprogesterone. Progesterone + [Reduced NADPH---hemoprotein reductase] + Oxygen <=> 17alpha-Hydroxyprogesterone + [Oxidized NADPH---hemoprotein reductase] + H2O (R02211, EC 1.14.14.19). Catalysed by steroid 17alpha-monooxygenase / 17alpha-hydroxyprogesterone deacetylase: 123024050.
2. 17alpha-Hydroxyprogesterone <=> 11-Deoxycortisol. 17alpha-Hydroxyprogesterone + [Reduced NADPH---hemoprotein reductase] + Oxygen <=> 11-Deoxycortisol + [Oxidized NADPH---hemoprotein reductase] + H2O (R03326, EC 1.14.14.16). Catalysed by steroid 21-monooxygenase: 123017801.
3. 11-Deoxycortisol <=> Cortisol. 11-Deoxycortisol + 2 Reduced ferredoxin + Oxygen + 2 H+ <=> Cortisol + 2 Oxidized ferredoxin + H2O (R02843, EC 1.14.15.4). Catalysed by steroid 11beta-monooxygenase: 123035256.
4. Cortisol <=> Cortisone. Cortisol + NAD+ <=> Cortisone + NADH + H+ (R02834, EC 1.1.1.-). Catalysed by corticosteroid 11-beta-dehydrogenase isozyme 2: HSD11B2 (123025347). Alternatively: Cortisol + NADP+ <=> Cortisone + NADPH + H+ (R02836, EC 1.1.1.146). Catalysed by corticosteroid 11-beta-dehydrogenase isozyme 1: HSD11B1L (123016880), 123030429, HSD11B1 (123031762), 123035532.

Reaction sequence 37:
1. Ammonia <=> Carbamoyl phosphate. 2 ATP + Ammonia + CO2 + H2O <=> 2 ADP + Orthophosphate + Carbamoyl phosphate (R00149, EC 6.3.4.16). Catalysed by carbamoyl-phosphate synthase (ammonia): CPS1 (123024301).
2. Carbamoyl phosphate + L-Ornithine <=> L-Citrulline. Carbamoyl phosphate + L-Ornithine <=> Orthophosphate + L-Citrulline (R01398, EC 2.1.3.3). Catalysed by ornithine carbamoyltransferase: OTC (123029223).
3. L-Citrulline + L-Aspartate <=> N-(L-Arginino)succinate. ATP + L-Citrulline + L-Aspartate <=> AMP + Diphosphate + N-(L-Arginino)succinate (R01954, EC 6.3.4.5). Catalysed by argininosuccinate synthase: ASS1 (123028393).
4. N-(L-Arginino)succinate <=> L-Arginine + Fumarate. N-(L-Arginino)succinate <=> Fumarate + L-Arginine (R01086, EC 4.3.2.1). Catalysed by argininosuccinate lyase: ASL (123036713).
5. L-Arginine <=> L-Ornithine + Urea. L-Arginine + H2O <=> L-Ornithine + Urea (R00551, EC 3.5.3.1). Catalysed by arginase: ARG2 (123026490).

Reaction sequence 38:
1. IMP <=> Xanthosine 5'-phosphate. IMP + NAD+ + H2O <=> Xanthosine 5'-phosphate + NADH + H+ (R01130, EC 1.1.1.205). Catalysed by IMP dehydrogenase: IMPDH1 (123023186), IMPDH2 (123034546).
2. Xanthosine 5'-phosphate <=> GMP. ATP + Xanthosine 5'-phosphate + Ammonia <=> AMP + Diphosphate + GMP (R01230, EC 6.3.5.2). Catalysed by GMP synthase (glutamine-hydrolysing): GMPS (123024740). Alternatively: ATP + Xanthosine 5'-phosphate + L-Glutamine + H2O <=> AMP + Diphosphate + GMP + L-Glutamate (R01231, EC 6.3.5.2). Catalysed by GMP synthase (glutamine-hydrolysing): GMPS.
3. GMP <=> GDP. ATP + GMP <=> ADP + GDP (R00332, EC 2.7.4.8). Catalysed by guanylate kinase: GUK1 (123020890).
4. GDP <=> GTP. ATP + GDP <=> ADP + GTP (R00330, EC 2.7.4.6). Catalysed by nucleoside-diphosphate kinase: 123018135, NME1, 123023709, NME4, NME3, NME7; adenylate/nucleoside-diphosphate kinase: AK9.

Reaction sequence 39:
1. UMP <=> UDP. ATP + UMP <=> ADP + UDP (R00158, EC 2.7.4.14). Catalysed by UMP-CMP kinase: CMPK1 (123023572); UMP-CMP kinase 2, mitochondrial: CMPK2 (123017338).
2. UDP <=> UTP. ATP + UDP <=> ADP + UTP (R00156, EC 2.7.4.6). Catalysed by nucleoside-diphosphate kinase: 123018135, NME1, 123023709, NME4, NME3, NME7; adenylate/nucleoside-diphosphate kinase: AK9.
3. UTP <=> CTP. ATP + UTP + Ammonia <=> ADP + Orthophosphate + CTP (R00571, EC 6.3.4.2). Catalysed by CTP synthase: CTPS2 (123023363), CTPS1 (123025999). Alternatively: ATP + UTP + L-Glutamine + H2O <=> ADP + Orthophosphate + CTP + L-Glutamate (R00573, EC 6.3.4.2). Catalysed by CTP synthase: CTPS2, CTPS1.
4. CTP <=> CDP. ATP + CDP <=> ADP + CTP (R00570, EC 2.7.4.6). Catalysed by nucleoside-diphosphate kinase: 123018135, NME1, 123023709, NME4, NME3, NME7; adenylate/nucleoside-diphosphate kinase: AK9.

Reaction sequence 40:
1. Tetrahydrofolate <=> 5,10-Methylenetetrahydrofolate. 5,10-Methylenetetrahydrofolate + Glycine + H2O <=> Tetrahydrofolate + L-Serine (R00945, EC 2.1.2.1). Catalysed by glycine hydroxymethyltransferase: SHMT1 (123025045), SHMT2 (123029851).
2. 5,10-Methylenetetrahydrofolate <=> 5,10-Methenyltetrahydrofolate. 5,10-Methylenetetrahydrofolate + NADP+ <=> 5,10-Methenyltetrahydrofolate + NADPH (R01220, EC 1.5.1.5). Catalysed by methylenetetrahydrofolate dehydrogenase (NADP+) / methenyltetrahydrofolate cyclohydrolase / formyltetrahydrofolate synthetase: MTHFD1 (123026675). Alternatively: 5,10-Methylenetetrahydrofolate + NAD+ <=> 5,10-Methenyltetrahydrofolate + NADH (R01218, EC 1.5.1.15). Catalysed by methylenetetrahydrofolate dehydrogenase(NAD+) / 5,10-methenyltetrahydrofolate cyclohydrolase: MTHFD2 (123016797), 123031875.
3. 5,10-Methenyltetrahydrofolate <=> 10-Formyltetrahydrofolate. 5,10-Methenyltetrahydrofolate + H2O <=> 10-Formyltetrahydrofolate + H+ (R01655, EC 3.5.4.9). Catalysed by methylenetetrahydrofolate dehydrogenase (NADP+) / methenyltetrahydrofolate cyclohydrolase / formyltetrahydrofolate synthetase: MTHFD1; methylenetetrahydrofolate dehydrogenase(NAD+) / 5,10-methenyltetrahydrofolate cyclohydrolase: MTHFD2, 123031875.
4. 10-Formyltetrahydrofolate <=> Tetrahydrofolate. Tetrahydrofolate + Formate + ATP <=> ADP + Orthophosphate + 10-Formyltetrahydrofolate (R00943, EC 6.3.4.3). Catalysed by methylenetetrahydrofolate dehydrogenase (NADP+) / methenyltetrahydrofolate cyclohydrolase / formyltetrahydrofolate synthetase: MTHFD1; monofunctional C1-tetrahydrofolate synthase, mitochondrial: MTHFD1L (123019737).

Reaction sequence 41:
1. L-Tyrosine <=> 3,4-Dihydroxy-L-phenylalanine. L-Tyrosine + Oxygen <=> 3,4-Dihydroxy-L-phenylalanine + H2O (R00731, EC 1.14.18.1). Catalysed by tyrosinase: TYR (123029400). Alternatively: Tetrahydrobiopterin + L-Tyrosine + Oxygen <=> 3,4-Dihydroxy-L-phenylalanine + Dihydrobiopterin + H2O (R01815, EC 1.14.16.2). Catalysed by tyrosine 3-monooxygenase: TH (123021236), 123028824.
2. 3,4-Dihydroxy-L-phenylalanine <=> Dopamine. 3,4-Dihydroxy-L-phenylalanine <=> Dopamine + CO2 (R02080, EC 4.1.1.28). Catalysed by aromatic-L-amino-acid/L-tryptophan decarboxylase: DDC (123035325).
3. Dopamine <=> L-Noradrenaline. Dopamine + 2 Ascorbate + Oxygen <=> L-Noradrenaline + 2 Monodehydroascorbate + H2O (R02535, EC 1.14.17.1). Catalysed by dopamine beta-monooxygenase: DBH (123035174).
4. L-Noradrenaline <=> L-Adrenaline. S-Adenosyl-L-methionine + L-Noradrenaline <=> S-Adenosyl-L-homocysteine + L-Adrenaline (R02533, EC 2.1.1.28). Catalysed by phenylethanolamine N-methyltransferase: PNMT (123031789).

Reaction sequence 42:
1. Palmitoyl-CoA <=> 3-Dehydrosphinganine. Palmitoyl-CoA + L-Serine <=> 3-Dehydrosphinganine + CoA + CO2 (R01281, EC 2.3.1.50). Catalysed by serine palmitoyltransferase: SPTLC2 (123026424), SPTLC1 (123031274), SPTLC3 (123035763).
2. 3-Dehydrosphinganine <=> Sphinganine. Sphinganine + NADP+ <=> 3-Dehydrosphinganine + NADPH + H+ (R02978, EC 1.1.1.102). Catalysed by 3-dehydrosphinganine reductase: KDSR (123021681).
3. Sphinganine <=> Dihydroceramide. Acyl-CoA + Sphinganine <=> CoA + Dihydroceramide (R06517, EC 2.3.1.291, 2.3.1.297, 2.3.1.298, 2.3.1.299). Catalysed by sphingoid base N-stearoyltransferase: CERS1 (123036639); sphingoid base N-palmitoyltransferase: CERS6 (123016992), CERS5 (123019263); very-long-chain ceramide synthase: CERS4 (123017614), CERS2 (123032930); very-long-chain ceramide synthase / ultra-long-chain ceramide synthase: CERS3 (123030808).
4. Dihydroceramide <=> N-Acylsphingosine. Dihydroceramide + 2 Ferrocytochrome b5 + Oxygen + 2 H+ <=> N-Acylsphingosine + 2 Ferricytochrome b5 + 2 H2O (R06519, EC 1.14.19.17). Catalysed by sphingolipid 4-desaturase/C4-monooxygenase: DEGS1 (123024925), 123026139, DEGS2 (123026626).
5. N-Acylsphingosine <=> Sphingosine. N-Acylsphingosine + H2O <=> Fatty acid + Sphingosine (R01494, EC 3.5.1.23). Catalysed by alkaline ceramidase: ACER1 (123017601), ACER2 (123022207); acid ceramidase: ASAH1 (123036229); neutral ceramidase: ASAH2 (123018220).

Reaction sequence 43:
1. (Glc)3 (GlcNAc)2 (Man)9 (Asn)1 <=> (Glc)2 (GlcNAc)2 (Man)9 (Asn)1. H2O + G00009 <=> beta-D-Glucose + G00171 (R05979, EC 3.2.1.106). Catalysed by mannosyl-oligosaccharide glucosidase: MOGS (123022537).
2. (Glc)2 (GlcNAc)2 (Man)9 (Asn)1 <=> (Glc)1 (GlcNAc)2 (Man)9 (Asn)1. H2O + G00171 <=> D-Glucose + G00010 (R05980, EC 3.2.1.207). Catalysed by mannosyl-oligosaccharide alpha-1,3-glucosidase: GANAB (123032601).
3. (Glc)1 (GlcNAc)2 (Man)9 (Asn)1 <=> (GlcNAc)2 (Man)9 (Asn)1. H2O + G00010 <=> D-Glucose + G00011 (R05981, EC 3.2.1.207). Catalysed by mannosyl-oligosaccharide alpha-1,3-glucosidase: GANAB.
4. (GlcNAc)2 (Man)9 (Asn)1 <=> (GlcNAc)2 (Man)8 (Asn)1. H2O + G00011 <=> D-Mannose + G10694 (R06722, EC 3.2.1.209). Catalysed by endoplasmic reticulum Man9GlcNAc2 1,2-alpha-mannosidase: MAN1B1 (123028264).
5. (GlcNAc)2 (Man)8 (Asn)1 <=> (GlcNAc)2 (Man)5 (Asn)1. G10694 + 3 H2O <=> G00012 + 3 D-Mannose (R12479, EC 3.2.1.113). Catalysed by mannosyl-oligosaccharide alpha-1,2-mannosidase: MAN1A1 (123021168), MAN1C1 (123025755), MAN1A2 (123033176).

Reaction sequence 44 (genes listed for only part of it):
1. Keratan sulfate <=> (Gal)2 (GlcNAc)2 (S)3. Reaction R07805. No gene is listed for this step.
2. (Gal)2 (GlcNAc)2 (S)3 <=> (Gal)2 (GlcNAc)2 (S)2. G01945 + H2O <=> G01977 + Sulfate (R07806, EC 3.1.6.4). Catalysed by N-acetylgalactosamine-6-sulfatase: GALNS (123022275).
3. (Gal)2 (GlcNAc)2 (S)2 <=> (Gal)1 (GlcNAc)2 (S)2. G01977 + H2O <=> G13073 + D-Galactose (R07807, EC 3.2.1.23). Catalysed by beta-galactosidase: GLB1 (123036350).
4. (Gal)1 (GlcNAc)2 (S)2 <=> (Gal)1 (GlcNAc)2 (S)1. G13073 + H2O <=> G13074 + Sulfate (R07808, EC 3.1.6.14). Catalysed by N-acetylglucosamine-6-sulfatase: GNS, 123027101.
5. (Gal)1 (GlcNAc)2 (S)1 <=> (Gal)1 (GlcNAc)1 (S)1. G13074 + H2O <=> G01391 + N-Acetyl-D-glucosamine (R07809, EC 3.2.1.52). Catalysed by hexosaminidase: HEXB (123031451), HEXA (123033786).
* Alternative to steps 4-5: (Gal)1 (GlcNAc)2 (S)2 <=> (Gal)1 (GlcNAc)1 (S)1. G13073 + H2O <=> G01391 + N-Acetyl-D-glucosamine 6-sulfate (R07810, EC 3.2.1.52). Catalysed by hexosaminidase: HEXB, HEXA.

Reaction sequence 45:
1. GTP <=> (8S)-3',8-Cyclo-7,8-dihydroguanosine 5'-triphosphate. GTP + S-Adenosyl-L-methionine + Reduced acceptor <=> (8S)-3',8-Cyclo-7,8-dihydroguanosine 5'-triphosphate + 5'-Deoxyadenosine + L-Methionine + Acceptor (R09394, EC 4.1.99.22). Catalysed by GTP 3',8-cyclase / cyclic pyranopterin monophosphate synthase: MOCS1 (123028993).
2. (8S)-3',8-Cyclo-7,8-dihydroguanosine 5'-triphosphate <=> Precursor Z. (8S)-3',8-Cyclo-7,8-dihydroguanosine 5'-triphosphate + H2O <=> Precursor Z + Diphosphate (R11372, EC 4.6.1.17). Catalysed by GTP 3',8-cyclase / cyclic pyranopterin monophosphate synthase: MOCS1.
3. Precursor Z <=> Molybdopterin. Precursor Z + 2 Thiocarboxy-[sulfur-carrier protein] <=> Molybdopterin + 2 Sulfur-carrier protein (R09395, EC 2.8.1.12). Catalysed by molybdopterin synthase catalytic subunit: 123031455.
4. Molybdopterin <=> Adenylated molybdopterin. ATP + Molybdopterin <=> Diphosphate + Adenylated molybdopterin (R09726, EC 2.7.7.75). Catalysed by gephyrin: GPHN (123026637).
5. Adenylated molybdopterin <=> Molybdoenzyme molybdenum cofactor. Adenylated molybdopterin + Molybdate <=> Molybdoenzyme molybdenum cofactor + AMP + H2O (R09735, EC 2.10.1.1). Catalysed by gephyrin: GPHN.

Reaction sequence 46:
1. GMP <=> Guanosine. GMP + H2O <=> Guanosine + Orthophosphate (R01227, EC 3.1.3.5). Catalysed by 5'-nucleotidase: 123016809, NT5C1A, 123021402, NT5M, NT5C2, 123030882, NT5C; 5'-nucleotidase: NT5E.
2. Guanosine <=> Guanine. Guanosine + Orthophosphate <=> Guanine + alpha-D-Ribose 1-phosphate (R02147, EC 2.4.2.1). Catalysed by purine-nucleoside phosphorylase: PNP, 123036198; purine-nucleoside/S-methyl-5'-thioadenosine phosphorylase / adenosine deaminase: LACC1.
3. Guanine <=> Xanthine. Guanine + H2O <=> Xanthine + Ammonia (R01676, EC 3.5.4.3). Catalysed by guanine deaminase: GDA (123031532).
4. Xanthine <=> Urate. Reaction R02103 (XDH), as in step 7 of reaction sequence 16. Alternatively: Reaction R02107 (XDH), as in step 7 of reaction sequence 16.

Reaction sequence 47:
1. L-Tyrosine <=> 3-Iodo-L-tyrosine. Hydroiodic acid + 3-Iodo-L-tyrosine <=> Iodine + L-Tyrosine (R03539, EC 1.11.1.8). Catalysed by thyroid peroxidase: TPO (123017669).
2. 3-Iodo-L-tyrosine <=> 3,5-Diiodo-L-tyrosine. Hydroiodic acid + 3,5-Diiodo-L-tyrosine <=> 3-Iodo-L-tyrosine + Iodine (R03973, EC 1.11.1.8). Catalysed by thyroid peroxidase: TPO.
3. 3,5-Diiodo-L-tyrosine <=> Triiodothyronine. 3-Iodo-L-tyrosine + 3,5-Diiodo-L-tyrosine + Hydrogen peroxide <=> Triiodothyronine + Dehydroalanine + 2 H2O (R03953, EC 1.11.1.8). Catalysed by thyroid peroxidase: TPO.
4. From the product of step 2: 3,5-Diiodo-L-tyrosine <=> Thyroxine. 2 3,5-Diiodo-L-tyrosine + Hydrogen peroxide <=> Thyroxine + Dehydroalanine + 2 H2O (R03208, EC 1.11.1.8). Catalysed by thyroid peroxidase: TPO.

Reaction sequence 48:
1. L-Methionine <=> S-Adenosyl-L-methionine. Reaction R00177 (MAT1A, MAT2A, MAT2B), as in step 1 of reaction sequence 12.
2. S-Adenosyl-L-methionine <=> S-Adenosyl-L-homocysteine. S-Adenosyl-L-methionine + DNA cytosine <=> S-Adenosyl-L-homocysteine + 5-Methylcytosine in DNA (R04858, EC 2.1.1.37). Catalysed by DNA (cytosine-5)-methyltransferase 1: DNMT1 (123030008); DNA (cytosine-5)-methyltransferase 3: DNMT3A (123018760).
3. S-Adenosyl-L-homocysteine <=> L-Homocysteine. S-Adenosyl-L-homocysteine + H2O <=> Adenosine + L-Homocysteine (R00192, EC 3.13.2.1). Catalysed by adenosylhomocysteinase: AHCYL2 (123023009), AHCYL1 (123029872), AHCY (123032005).
4. L-Serine + L-Homocysteine <=> L-Cystathionine. L-Serine + L-Homocysteine <=> L-Cystathionine + H2O (R01290, EC 4.2.1.22). Catalysed by cystathionine beta-synthase: 123029065, 123029119.

Reaction sequence 49:
1. IMP <=> N6-(1,2-Dicarboxyethyl)-AMP. GTP + IMP + L-Aspartate <=> GDP + Orthophosphate + N6-(1,2-Dicarboxyethyl)-AMP (R01135, EC 6.3.4.4). Catalysed by adenylosuccinate synthase: ADSS2 (123017820), ADSS1 (123026408), 123032491.
2. N6-(1,2-Dicarboxyethyl)-AMP <=> AMP. N6-(1,2-Dicarboxyethyl)-AMP <=> Fumarate + AMP (R01083, EC 4.3.2.2). Catalysed by adenylosuccinate lyase: ADSL.
3. AMP => ADP. ATP + AMP <=> 2 ADP (R00127, EC 2.7.4.3). Catalysed by adenylate kinase: AK4 (123023500), 123023833, AK2 (123024201), AK7 (123026935), AK8 (123028302), AK1 (123028378), AK5 (123028756), 123029991; adenylate kinase: AK6 (123031267); adenylate/nucleoside-diphosphate kinase: AK9. Alternatively: Nucleoside triphosphate + AMP <=> NDP + ADP (R00333, EC 2.7.4.10). Catalysed by nucleoside-triphosphate--adenylate kinase: AK3 (123031631).
4. ADP <=> ATP. ATP + NDP <=> ADP + Nucleoside triphosphate (R00331, EC 2.7.4.6). Catalysed by nucleoside-diphosphate kinase: 123018135, NME1, 123023709, NME4, NME3, NME7; adenylate/nucleoside-diphosphate kinase: AK9.

Reaction sequence 50:
1. 1-Phosphatidyl-D-myo-inositol <=> 1-Phosphatidyl-1D-myo-inositol 4-phosphate. ATP + 1-Phosphatidyl-D-myo-inositol <=> ADP + 1-Phosphatidyl-1D-myo-inositol 4-phosphate (R03361, EC 2.7.1.67). Catalysed by phosphatidylinositol 4-kinase A: PI4KA (123028555); phosphatidylinositol 4-kinase type 2: PI4K2B (123017211), PI4K2A (123026664); phosphatidylinositol 4-kinase B: PI4KB (123033019).
2. 1-Phosphatidyl-1D-myo-inositol 4-phosphate <=> 1-Phosphatidyl-D-myo-inositol 4,5-bisphosphate. ATP + 1-Phosphatidyl-1D-myo-inositol 4-phosphate <=> ADP + 1-Phosphatidyl-D-myo-inositol 4,5-bisphosphate (R03469, EC 2.7.1.68). Catalysed by 1-phosphatidylinositol-4-phosphate 5-kinase: PIP5K1B (123031581), PIP5K1A (123032906), PIP5K1C (123036559); phosphatidylinositol-4-phosphate 5-kinase-like protein 1: PIP5KL1 (123028235).
3. 1-Phosphatidyl-D-myo-inositol 4,5-bisphosphate <=> D-myo-Inositol 1,4,5-trisphosphate. 1-Phosphatidyl-D-myo-inositol 4,5-bisphosphate + H2O <=> D-myo-Inositol 1,4,5-trisphosphate + 1,2-Diacyl-sn-glycerol (R03435, EC 3.1.4.11). Catalysed by phosphatidylinositol phospholipase C, gamma-1: PLCG1 (123028453), 123035300; phosphatidylinositol phospholipase C, delta: PLCD1 (123020991), PLCD4 (123027416), PLCD3 (123031750); phosphatidylinositol phospholipase C, beta: PLCB2 (123026780), PLCB3 (123032550), PLCB4 (123035714), PLCB1 (123035715); phosphatidylinositol phospholipase C, gamma-2: PLCG2 (123025316); phosphatidylinositol phospholipase C, epsilon: PLCE1 (123018488); phosphatidylinositol phospholipase C, zeta: 123034660, PLCZ1 (123034662); phosphatidylinositol phospholipase C, eta: PLCH1 (123024705), PLCH2 (123031016).
4. D-myo-Inositol 1,4,5-trisphosphate <=> 1D-myo-Inositol 1,3,4,5-tetrakisphosphate. ATP + D-myo-Inositol 1,4,5-trisphosphate <=> ADP + 1D-myo-Inositol 1,3,4,5-tetrakisphosphate (R03433, EC 2.7.1.127). Catalysed by 1D-myo-inositol-triphosphate 3-kinase: 123021720, ITPKB (123026502), ITPKA (123026619).

Reaction sequence 51:
1. 1D-myo-Inositol 1,3,4,5-tetrakisphosphate <=> 1D-myo-Inositol 1,3,4-trisphosphate. 1D-myo-Inositol 1,3,4,5-tetrakisphosphate + H2O <=> 1D-myo-Inositol 1,3,4-trisphosphate + Orthophosphate (R03430, EC 3.1.3.56). Catalysed by inositol polyphosphate 5-phosphatase INPP5A: INPP5A (123018516); inositol polyphosphate 5-phosphatase INPP5J/K: INPP5K (123023656), INPP5J (123030339).
2. 1D-myo-Inositol 1,3,4-trisphosphate <=> D-myo-Inositol 3,4-bisphosphate. 1D-myo-Inositol 1,3,4-trisphosphate + H2O <=> D-myo-Inositol 3,4-bisphosphate + Orthophosphate (R03427, EC 3.1.3.57). Catalysed by inositol polyphosphate 1-phosphatase: INPP1 (123019224).
3. D-myo-Inositol 3,4-bisphosphate <=> 1D-myo-Inositol 3-phosphate. D-myo-Inositol 3,4-bisphosphate + H2O <=> 1D-myo-Inositol 3-phosphate + Orthophosphate (R04372, EC 3.1.3.66). Catalysed by inositol polyphosphate-4-phosphatase: INPP4B (123023746), INPP4A (123025035).
4. 1D-myo-Inositol 3-phosphate <=> myo-Inositol. 1D-myo-Inositol 3-phosphate + H2O <=> myo-Inositol + Orthophosphate (R01187, EC 3.1.3.25). Catalysed by myo-inositol-1(or 4)-monophosphatase: IMPA1 (123020330), IMPA2 (123021563).

Reaction sequence 52:
1. [Protein]-L-serine <=> (Xyl)1 (Ser)1. UDP-D-xylose + [Protein]-L-serine <=> UDP + G00154 (R05925, EC 2.4.2.26). Catalysed by protein xylosyltransferase: XYLT2 (123018162), XYLT1 (123024958).
2. (Xyl)1 (Ser)1 <=> (Gal)1 (Xyl)1 (Ser)1. UDP-D-galactose + G00154 <=> UDP + G00155 (R05926, EC 2.4.1.133). Catalysed by xylosylprotein 4-beta-galactosyltransferase: B4GALT7 (123034011).
3. (Gal)1 (Xyl)1 (Ser)1 <=> (Gal)2 (Xyl)1 (Ser)1. UDP-D-galactose + G00155 <=> UDP + G00156 (R05927, EC 2.4.1.134). Catalysed by galactosylxylosylprotein 3-beta-galactosyltransferase: B3GALT6 (123030942).
4. (Gal)2 (Xyl)1 (Ser)1 <=> (Gal)2 (GlcA)1 (Xyl)1 (Ser)1. UDP-D-glucuronate + G00156 <=> UDP + G00157 (R05928, EC 2.4.1.135). Catalysed by galactosylgalactosylxylosylprotein 3-beta-glucuronosyltransferase 3: B3GAT3 (123032606).

Reaction sequence 53:
1. L-Tryptophan <=> 5-Hydroxy-L-tryptophan. Tetrahydrobiopterin + L-Tryptophan + Oxygen <=> 5-Hydroxy-L-tryptophan + Dihydrobiopterin + H2O (R01814, EC 1.14.16.4). Catalysed by tryptophan 5-monooxygenase: TPH1 (123021233), TPH2 (123033286).
2. 5-Hydroxy-L-tryptophan <=> Serotonin. 5-Hydroxy-L-tryptophan <=> Serotonin + CO2 (R02701, EC 4.1.1.28). Catalysed by aromatic-L-amino-acid/L-tryptophan decarboxylase: DDC.
3. Serotonin <=> N-Acetylserotonin. Acetyl-CoA + Serotonin <=> CoA + N-Acetylserotonin (R02911, EC 2.3.1.87). Catalysed by arylalkylamine N-acetyltransferase: AANAT (123035638).
4. N-Acetylserotonin <=> Melatonin. S-Adenosyl-L-methionine + N-Acetylserotonin <=> S-Adenosyl-L-homocysteine + Melatonin (R03130, EC 2.1.1.4). Catalysed by acetylserotonin O-methyltransferase: 123025348, ASMT (123033223).

Reaction sequence 54 (genes listed for only part of it):
1. L-Histidine <=> Urocanate. L-Histidine <=> Urocanate + Ammonia (R01168, EC 4.3.1.3). Catalysed by histidine ammonia-lyase: HAL (123036387).
2. Urocanate <=> 4-Imidazolone-5-propanoate. 4-Imidazolone-5-propanoate <=> Urocanate + H2O (R02914, EC 4.2.1.49). Catalysed by urocanate hydratase: UROC1 (123034063).
3. 4-Imidazolone-5-propanoate <=> N-Formimino-L-glutamate. 4-Imidazolone-5-propanoate + H2O <=> N-Formimino-L-glutamate (R02288, EC 3.5.2.7). Catalysed by imidazolonepropionase: AMDHD1 (123036389).
4. N-Formimino-L-glutamate <=> N-Formyl-L-glutamate. Reaction R02286. No gene is listed for this step.
5. N-Formyl-L-glutamate <=> L-Glutamate. Reaction R00525. No gene is listed for this step.

This pathway is Metabolic pathways - Varanus komodoensis (Komodo dragon).
KEGG pathway vko01100
